One subsystem of AGORA 1.03 Aeromonas media WS, a genome-scale metabolic model of Aeromonas media WS: 14 reactions and 7 genes.

reaction | equation | compartment | EC | gene rule | PMID
1-deoxy-D-xylulose 5-phosphate synthase | Glyceraldehyde 3-phosphate + H+ + pyruvate -> CO2 + 1-deoxy-D-xylulose 5-phosphate | cytosol | 2.2.1.7 | g.239700.CDS.225 | -
1-deoxy-D-xylulose reductoisomerase, reversible | 1-deoxy-D-xylulose 5-phosphate + H+ + NADPH <-> 2-C-methyl-D-erythritol 4-phosphate + NADP+ | cytosol | - | g.239700.CDS.777 | -
2-C-methyl-D-erythritol 4-phosphate cytidylyltransferase | 2-C-methyl-D-erythritol 4-phosphate + CTP + H+ -> 4-(cytidine 5-diphospho)-2-C-methyl-D-erythritol + Diphosphate | cytosol | 2.7.7.60 | g.239700.CDS.2861 | -
4-(cytidine 5-diphospho)-2-C-methyl-D-erythritol kinase | 4-(cytidine 5-diphospho)-2-C-methyl-D-erythritol + ATP -> 2-phospho-4-(cytidine 5-diphospho)-2-C-methyl-D-erythritol + ADP + H+ | cytosol | 2.7.1.148 | unknown gene | -
2-C-methyl-D-erythritol 2,4-cyclodiphosphate synthase | 2-phospho-4-(cytidine 5-diphospho)-2-C-methyl-D-erythritol -> 2-C-methyl-D-erythritol 2,4-cyclodiphosphate + CMP | cytosol | 4.6.1.12 | g.239700.CDS.1937 | -
2C-methyl-D-erythritol 2,4 cyclodiphosphate dehydratase | 2-C-methyl-D-erythritol 2,4-cyclodiphosphate + NADH -> 1-hydroxy-2-methyl-2-(E)-butenyl 4-diphosphate + H2O + NAD+ | cytosol | - | g.239700.CDS.1153 | -
1-hydroxy-2-methyl-2-(E)-butenyl 4-diphosphate reductase (dmpp) | 1-hydroxy-2-methyl-2-(E)-butenyl 4-diphosphate + H+ + NADH -> Dimethylallyl diphosphate + H2O + NAD+ | cytosol | 1.17.1.2 | g.239700.CDS.1178 | -
4-hydroxy-3-methylbut-2-enyl diphosphate reductase (NADP), reversible | 1-hydroxy-2-methyl-2-(E)-butenyl 4-diphosphate + H+ + NADPH <-> Dimethylallyl diphosphate + H2O + NADP+ | cytosol | - | g.239700.CDS.1178 | -
1-hydroxy-2-methyl-2-(E)-butenyl 4-diphosphate reductase (ipdp) | 1-hydroxy-2-methyl-2-(E)-butenyl 4-diphosphate + H+ + NADH -> H2O + Isopentenyl diphosphate + NAD+ | cytosol | 1.17.1.2 | g.239700.CDS.1178 | -
geranylgeranyltranstransferase | 2-trans,6-trans,10-trans-geranylgeranyl diphosphate(3-) + Isopentenyl diphosphate -> all-trans-Pentaprenyl diphosphate + Diphosphate | cytosol | 2.5.1.81 | g.239700.CDS.1297 | -
trans-pentaprenyltranstransferase | Isopentenyl diphosphate + all-trans-Pentaprenyl diphosphate -> all-trans-Hexaprenyl diphosphate + Diphosphate | cytosol | 2.5.1.- | g.239700.CDS.1297 | -
trans-hexaprenyltranstransferase | all-trans-Hexaprenyl diphosphate + Isopentenyl diphosphate -> all-trans-Heptaprenyl diphosphate + Diphosphate | cytosol | 2.5.1.- | g.239700.CDS.1297 | -
all-trans-Heptaprenyltransferase | all-trans-Heptaprenyl diphosphate + Isopentenyl diphosphate -> all-trans-Octaprenyl diphosphate + Diphosphate | cytosol | - | g.239700.CDS.1297 | -
isopentenyl-diphosphateNAD(P)+ oxidoreductase | 1-hydroxy-2-methyl-2-(E)-butenyl 4-diphosphate + H+ + NADPH -> H2O + Isopentenyl diphosphate + NADP+ | cytosol | - | g.239700.CDS.1178 | -

Subsystem: Terpenoid backbone biosynthesis